One subsystem of Path2Models BMID000000140733, a genome-scale metabolic model of Helicobacter pylori (strain ATCC 700392 / 26695): 17 reactions and 11 genes.
The model assigns no subsystems; reactions are grouped by the KEGG pathway of their KEGG reaction, so a group may be only a fragment of its pathway. Arrows are two-way because the pipeline did not curate directions.

1. Biotinyl-5'-AMP:apo-[carboxylase] ligase (AMP-forming), EC 6.3.4.10, 6.3.4.11, 6.3.4.15, 6.3.4.9
   H(+) + AMP + Holo-[carboxylase] <=> biotinyl-5'-AMP + Apo-[carboxylase]  (intracellular)
   Genes: HP1140

2. biotin:CoA ligase (AMP-forming), EC 6.2.1.11, 6.3.4.10, 6.3.4.11, 6.3.4.15, 6.3.4.9
   H(+) + ATP + biotin <=> diphosphate(3-) + biotinyl-5'-AMP  (intracellular)
   Genes: HP1140

3. 7,8-Diaminononanoate:carbon-dioxide cyclo-ligase, EC 6.3.3.3
   3 H(+) + dethiobiotin(1-) + ADP + phosphate <=> 7,8-diaminononanoate cation + CO(2) + ATP  (intracellular)
   Genes: HP0029

4. 6-Carboxyhexanoyl-CoA:L-alanine C-carboxyhexanoyltransferase (decarboxylating), EC 2.3.1.47
   H(+) + L-alanine zwitterion + pimeloyl-CoA(5-) <=> 8-amino-7-oxononanoic acid zwitterion + CoA + CO(2)  (intracellular)
   Genes: HP0598

5. S-Adenosyl-L-methionine:8-amino-7-oxononanoate aminotransferase, EC 2.6.1.62
   8-amino-7-oxononanoic acid zwitterion + S-adenosyl-L-methionine <=> 7,8-diaminononanoate cation + S-adenosyl-4-methylthio-2-oxobutanoate  (intracellular)
   Genes: HP0976

6. RXN-11484.c, EC 2.3.1.47
   8-amino-7-oxononanoic acid zwitterion + CO(2) + holo-[acyl-carrier protein] <=> Pimelyl-[acyl-carrier protein] + L-alanine zwitterion  (intracellular)
   Genes: HP0598

7. glutaryl-[acp]-methyl-ester:malonyl-[acyl-carrier protein] C-acyltransferase (decarboxylating), EC 2.3.1.179, 2.3.1.41
   CO(2) + holo-[acyl-carrier protein] + 3-Ketopimeloyl-[acp] methyl ester <=> carboxyacetyl-[acyl-carrier protein] + Glutaryl-[acp] methyl ester  (intracellular)
   Genes: HP0558

8. glutaryl-[acp]-methyl-ester:NADP+ oxidoreductase, EC 1.3.1.10
   H(+) + NADPH + Enoylglutaryl-[acp] methyl ester <=> NADP(+) + Glutaryl-[acp] methyl ester  (intracellular)
   Genes: HP0195

9. 3-hydroxyglutaryl-[acp]-methyl-ester:NADP+ oxidoreductase, EC 1.1.1.100
   H(+) + NADPH + 3-Ketoglutaryl-[acp] methyl ester <=> NADP(+) + 3-Hydroxyglutaryl-[acp] methyl ester  (intracellular)
   Genes: HP0561

10. 3-hydroxyglutaryl-[acp]-methyl-ester hydro-lyase, EC 4.2.1.59
   H2O + Enoylglutaryl-[acp] methyl ester <=> 3-Hydroxyglutaryl-[acp] methyl ester  (intracellular)
   Genes: HP1376

11. 3-hydroxypimeloyl-[acp]-methyl-ester:NADP+ oxidoreductase, EC 1.1.1.100
   H(+) + NADPH + 3-Ketopimeloyl-[acp] methyl ester <=> NADP(+) + 3-Hydroxypimeloyl-[acp] methyl ester  (intracellular)
   Genes: HP0561

12. 3-hydroxypimeloyl-[acp]-methyl-ester hydro-lyase, EC 4.2.1.59
   H2O + Enoylpimeloyl-[acp] methyl ester <=> 3-Hydroxypimeloyl-[acp] methyl ester  (intracellular)
   Genes: HP1376

13. pimelyl-[acyl-carrier protein]-methyl-ester:NADP+ oxidoreductase, EC 1.3.1.10
   H(+) + NADPH + Enoylpimeloyl-[acp] methyl ester <=> Pimelyl-[acyl-carrier protein] methyl ester + NADP(+)  (intracellular)
   Genes: HP0195

14. S-adenosyl-L-methionine:malonyl-CoA O-methyltransferase, EC 2.1.1.197
   H(+) + S-adenosyl-L-homocysteine + Malonyl-[acp] methyl ester <=> S-adenosyl-L-methionine + carboxyacetyl-[acyl-carrier protein]  (intracellular)
   Genes: HP1254

15. dethiobiotin:sulfur sulfurtransferase, EC 2.8.1.6
   2 H(+) + dethiobiotin(1-) + 2 S-adenosyl-L-methionine + 2 e(-) + a sulfur acceptor <=> biotin + 2 5'-deoxyadenosine + 2 L-methionine zwitterion  (intracellular)
   Genes: HP1406

16. malonyl-[acyl-carrier protein]-methyl-ester:malonyl-[acyl-carrier protein] C-acyltransferase, EC 2.3.1.179, 2.3.1.41
   CO(2) + holo-[acyl-carrier protein] + 3-Ketoglutaryl-[acp] methyl ester <=> carboxyacetyl-[acyl-carrier protein] + Malonyl-[acp] methyl ester  (intracellular)
   Genes: HP0558

17. R04869, EC 3.4.-.-
   2 H2O + Holo-[carboxylase] <=> Biocytin + 2 a peptide  (intracellular)
   Genes: HP1012

Subsystem: Biotin metabolism